Transport, ABC system in an organism or community that the file does not name
Subsystem of SRR9275557.asm1 (Gibbons-Lab/2021_microbiome_course_data), a genome-scale metabolic model of an organism or community that the file does not name. It holds 5 reactions and 10 genes.
The model file names no subsystems; reactions are grouped by the subsystem or pathway that their identifiers have in BiGG, VMH, KEGG or MetaCyc, so a group may be only a fragment of its pathway.

1. GABA transport via ABC system  periplasm (4ABUTabcpp)
   4-Aminobutanoate [periplasm] + ATP [cytosol] + H2O [cytosol] => 4-Aminobutanoate [cytosol] + ADP [cytosol] + H+ [cytosol] + Phosphate [cytosol]
   Genes: k141_36_100

2. L Alaninylglutamate  LalaLglu  transport via ABC system  periplasm (ALAGLUabcpp)
   L-alanine-L-glutamate [periplasm] + ATP [cytosol] + H2O [cytosol] => L-alanine-L-glutamate [cytosol] + ADP [cytosol] + H+ [cytosol] + Phosphate [cytosol]
   Genes: (k141_22_85 and k141_25_102 and k141_25_61 and k141_32_31) or (k141_22_85 and k141_25_102 and k141_25_61 and k141_32_31 and k141_32_35)

3. Phenylacetaldehyde transport via ABC system  periplasm (PACALtabcpp)
   ATP [cytosol] + H2O [cytosol] + Phenylacetaldehyde [periplasm] => ADP [cytosol] + H+ [cytosol] + Phenylacetaldehyde [cytosol] + Phosphate [cytosol]
   Genes: k141_18_16

4. Phenyl ethylamine transport via ABC system  periplasm (PEAtabcpp)
   ATP [cytosol] + H2O [cytosol] + Phenethylamine [periplasm] => ADP [cytosol] + H+ [cytosol] + Phenethylamine [cytosol] + Phosphate [cytosol]
   Genes: k141_18_16

5. Urea transport via ABC system (periplasm) (UREAabcpp)
   ATP [cytosol] + H2O [cytosol] + Urea [periplasm] => ADP [cytosol] + H+ [cytosol] + Phosphate [cytosol] + Urea [cytosol]
   Genes: k141_17_44 and k141_17_45 and k141_17_47
   Rhea 32803, 32804; MetaNetX MNXR105155

Genes: k141_36_100, k141_22_85, k141_25_102, k141_25_61, k141_32_31, k141_32_35, k141_18_16, k141_17_44, k141_17_45, k141_17_47